AGORA2 Streptococcus agalactiae BSU178: O-glycan degradation
Organism: Streptococcus agalactiae BSU178
4 reactions and 1 gene.

- CMP-N-acetyl-beta-neuraminate(2-) + ganglioside GM1 <-> CMP + GD1b + H+ in the cytosol. GD1b synthase, encoded by SAG0104_RS118980.
- N-Acetyl-D-galactosaminyl-1,4-beta-N-acetylneuraminyl-2,3-alpha-D- galactosyl-1,4-beta-D-glucosylceramide + CMP-N-acetyl-beta-neuraminate(2-) <-> CMP + GD2 + H+ in the cytosol. GD2 synthase, encoded by SAG0104_RS118980.
- CMP-N-acetyl-beta-neuraminate(2-) + GT1a <-> CMP + GQ1 + H+ in the cytosol. GQ1 synthase, encoded by SAG0104_RS118980.
- CMP-N-acetyl-beta-neuraminate(2-) + N-acetylneuraminosyl-D-galactosyl-N-acetyl-D-galactosaminyl-(N-acetylneuraminosyl)-D-galactosyl-D-glucosylceramide dianion <-> CMP + GT1b + H+ in the cytosol. GT1b synthase, encoded by SAG0104_RS118980.